One subsystem of Lactobacillus crispatus strain UMNLC8 (Tjmoutinho/Lactobacillus), a genome-scale metabolic model of Lactobacillus crispatus: 6 reactions and 6 genes.
The model file names no subsystems; reactions are grouped by the subsystem or pathway that their identifiers have in BiGG, VMH, KEGG or MetaCyc, so a group may be only a fragment of its pathway.

- ATP + Thiamin ⇌ AMP + TPP + H+ in the cytosol. ATP:thiamine diphosphotransferase (EC 2.7.6.2), encoded by 47770__SBML_DOTFSBML_DOT__peg_._258.
- ATP + H+ + Thiamine phosphate ⇌ ADP + TPP in the cytosol. ATP:thiamin-phosphate phosphotransferase (EC 2.7.4.16), encoded by 47770__SBML_DOTFSBML_DOT__peg_._1212.
- H2O + Thiamin → H+ + Toxopyrimidine + 4-Methyl-5--2-hydroxyethyl-thiazole in the cytosol. Thiamin hydrolase (EC 3.5.99.2), encoded by 47770__SBML_DOTFSBML_DOT__peg_._961.
- ATP + Toxopyrimidine ⇌ ADP + H+ + 4-Amino-5-phosphomethyl-2-methylpyrimidine in the cytosol. ATP:4-amino-5-hydroxymethyl-2-methylpyrimidine 5-phosphotransferase (EC 2.7.1.49), encoded by 47770__SBML_DOTFSBML_DOT__peg_._582.
- ATP + H+ + 4-Amino-5-phosphomethyl-2-methylpyrimidine ⇌ ADP + 4-Amino-2-methyl-5-diphosphomethylpyrimidine in the cytosol. ATP:4-amino-2-methyl-5-phosphomethylpyrimidine phosphotransferase (EC 2.7.4.7), encoded by 47770__SBML_DOTFSBML_DOT__peg_._582.
- Pyruvate + H+ + Glyceraldehyde3-phosphate → CO2 + 1-deoxy-D-xylulose5-phosphate in the cytosol. 1-Deoxy-D-xylulose-5-phosphate pyruvate-lyase (carboxylating) (EC 2.2.1.7), encoded by 47770__SBML_DOTFSBML_DOT__peg_._100 or 47770__SBML_DOTFSBML_DOT__peg_._1048.

Genes: 47770__SBML_DOTFSBML_DOT__peg_._582, 47770__SBML_DOTFSBML_DOT__peg_._258, 47770__SBML_DOTFSBML_DOT__peg_._961, 47770__SBML_DOTFSBML_DOT__peg_._100, 47770__SBML_DOTFSBML_DOT__peg_._1048, 47770__SBML_DOTFSBML_DOT__peg_._1212

Subsystem: Thiamine metabolism